A KEGG organism pathway
Organism: Streptomyces sirii (Prokaryotes > Bacteria > Actinomycetota > Streptomyces)
Derived from the reference map by orthology, which does not show that the pathway is active here.
Only part of this genome's gene assignments is listed here. (part 2 of 4)

## Reaction sequence 25 (genes listed for only part of it)
9) Protoporphyrinogen IX <=> Protoporphyrin. Protoporphyrinogen IX + 3 Oxygen <=> Protoporphyrin + 3 Hydrogen peroxide (R03222, EC 1.3.3.4). Catalysed by protoporphyrinogen/coproporphyrinogen III oxidase: hemG (WAB15_31350).
10) Protoporphyrin <=> Heme. Reaction R00310.

## Reaction sequence 26 (genes listed for only part of it)
1) L-Glutamyl-tRNA(Glu) <=> (S)-4-Amino-5-oxopentanoate. Reaction R04109.
2) (S)-4-Amino-5-oxopentanoate <=> 5-Aminolevulinate. Reaction R02272.
3) 5-Aminolevulinate <=> Porphobilinogen. Reaction R00036 (hemB), as in step 4 of reaction sequence 25.
4) Porphobilinogen <=> Hydroxymethylbilane. Reaction R00084 (hemC), as in step 5 of reaction sequence 25.
5) Hydroxymethylbilane <=> Uroporphyrinogen III. Reaction R03165.
6) Uroporphyrinogen III <=> Precorrin 2. 2 S-Adenosyl-L-methionine + Uroporphyrinogen III <=> 2 S-Adenosyl-L-homocysteine + Precorrin 2 (R03194, EC 2.1.1.107). Catalysed by uroporphyrin-III C-methyltransferase / precorrin-2 dehydrogenase / sirohydrochlorin ferrochelatase: cobA (WAB15_08650).
7) Precorrin 2 <=> Sirohydrochlorin. Precorrin 2 + NAD+ <=> Sirohydrochlorin + NADH + H+ (R03947, EC 1.3.1.76). Catalysed by uroporphyrin-III C-methyltransferase / precorrin-2 dehydrogenase / sirohydrochlorin ferrochelatase: cobA.
8) Sirohydrochlorin <=> Siroheme. Siroheme + 2 H+ <=> Fe2+ + Sirohydrochlorin (R02864, EC 4.99.1.4). Catalysed by uroporphyrin-III C-methyltransferase / precorrin-2 dehydrogenase / sirohydrochlorin ferrochelatase: cobA.

## Reaction sequence 27 (genes listed for only part of it)
1) ADP <=> dADP. Reaction R02017.
2) dADP <=> dATP. ATP + dADP <=> ADP + dATP (R01137, EC 2.7.4.6). Catalysed by nucleoside-diphosphate kinase: ndk.
3) New starting compound: GDP <=> dGDP. Reaction R02019.
4) dGDP <=> dGTP. ATP + dGDP <=> ADP + dGTP (R01857, EC 2.7.4.6). Catalysed by nucleoside-diphosphate kinase: ndk.
5) New starting compound: CDP <=> dCDP. Reaction R02024.
6) dCDP <=> dCTP. ATP + dCDP <=> ADP + dCTP (R02326, EC 2.7.4.6). Catalysed by nucleoside-diphosphate kinase: ndk.
7) New starting compound: UDP <=> dUDP. Reaction R02018.
8) dUDP <=> dUTP. Reaction R02331 (ndk), as in step 2 of reaction sequence 10.

## Reaction sequence 28 (genes listed for only part of it)
1) L-Aspartate <=> Iminoaspartate. Reaction R00481 or R07410 or R07407.
2) Iminoaspartate <=> Quinolinate. Quinolinate + 2 H2O + Orthophosphate <=> Iminoaspartate + Glycerone phosphate (R04292, EC 2.5.1.72). Catalysed by quinolinate synthase: nadA (WAB15_12120).
3) Quinolinate <=> Nicotinate D-ribonucleotide. Nicotinate D-ribonucleotide + Diphosphate + CO2 <=> Quinolinate + 5-Phospho-alpha-D-ribose 1-diphosphate (R03348, EC 2.4.2.19). Catalysed by nicotinate-nucleotide pyrophosphorylase (carboxylating): nadC (WAB15_23580).
4) Nicotinate D-ribonucleotide <=> Deamino-NAD+. ATP + Nicotinate D-ribonucleotide <=> Diphosphate + Deamino-NAD+ (R03005, EC 2.7.7.18). Catalysed by nicotinate-nucleotide adenylyltransferase: nadD (WAB15_14865).
5) Deamino-NAD+ <=> NAD+. ATP + Deamino-NAD+ + Ammonia <=> AMP + Diphosphate + NAD+ (R00189, EC 6.3.1.5). Catalysed by NAD+ synthase: nadE (WAB15_28340).

## Reaction sequence 29 (genes listed for only part of it)
1) D-Glucose 1-phosphate <=> ADP-glucose. Reaction R00948.
2) ADP-glucose <=> Amylose. Reaction R02421.
3) Amylose <=> Starch (R02110, EC 2.4.1.18). Catalysed by 1,4-alpha-glucan branching enzyme: glgB (WAB15_28240).
4) Starch <=> Maltodextrin. Starch + n H2O <=> (n+1) Maltodextrin (R11261, EC 3.2.1.68). Catalysed by isoamylase: glgX (WAB15_28290), glgX (WAB15_31575).
5) Maltodextrin <=> 1-alpha-D-[(1->4)-alpha-D-Glucosyl](n-1)-alpha-D-glucopyranoside (R01824, EC 5.4.99.15). Catalysed by (1->4)-alpha-D-glucan 1-alpha-D-glucosylmutase: treY (WAB15_31565).
6) 1-alpha-D-[(1->4)-alpha-D-Glucosyl](n-1)-alpha-D-glucopyranoside <=> alpha,alpha-Trehalose. 1-alpha-D-[(1->4)-alpha-D-Glucosyl](n-1)-alpha-D-glucopyranoside + H2O <=> alpha,alpha-Trehalose + Maltodextrin (R11256, EC 3.2.1.141). Catalysed by maltooligosyltrehalose trehalohydrolase: treZ (WAB15_31525).

## Reaction sequence 30 (genes listed for only part of it)
1) L-Glutamate + L-Cysteine <=> gamma-L-Glutamyl-L-cysteine. ATP + L-Glutamate + L-Cysteine <=> ADP + Orthophosphate + gamma-L-Glutamyl-L-cysteine (R00894, EC 6.3.2.2). Catalysed by glutamate---cysteine ligase: egtA (WAB15_34070).
2) New starting compound: L-Histidine <=> Hercynine. L-Histidine + 3 S-Adenosyl-L-methionine + H+ <=> Hercynine + 3 S-Adenosyl-L-homocysteine (R01169, EC 2.1.1.44). Catalysed by L-histidine Nalpha-methyltransferase: egtD (WAB15_34055).
3) gamma-L-Glutamyl-L-cysteine + Hercynine <=> gamma-L-Glutamyl-S-(hercyn-2-yl)-L-cysteine S-oxide. Hercynine + gamma-L-Glutamyl-L-cysteine + Oxygen <=> gamma-L-Glutamyl-S-(hercyn-2-yl)-L-cysteine S-oxide + H2O (R11013, EC 1.14.99.50). Catalysed by gamma-glutamyl hercynylcysteine S-oxide synthase: egtB (WAB15_34065).
4) gamma-L-Glutamyl-S-(hercyn-2-yl)-L-cysteine S-oxide <=> S-(Hercyn-2-yl)-L-cysteine S-oxide. gamma-L-Glutamyl-S-(hercyn-2-yl)-L-cysteine S-oxide + H2O <=> S-(Hercyn-2-yl)-L-cysteine S-oxide + L-Glutamate (R11021, EC 3.5.1.118). Catalysed by gamma-glutamyl hercynylcysteine S-oxide hydrolase: egtC (WAB15_34060).
5) S-(Hercyn-2-yl)-L-cysteine S-oxide <=> Ergothioneine. Reaction R11023.

## Reaction sequence 31
1) Chorismate <=> Prephenate (R01715, EC 5.4.99.5). Catalysed by chorismate mutase: aroH (WAB15_10080).
2) Prephenate <=> Phenylpyruvate. Prephenate <=> Phenylpyruvate + H2O + CO2 (R01373, EC 4.2.1.51). Catalysed by prephenate dehydratase: pheA (WAB15_21605).
3) Phenylpyruvate <=> L-Phenylalanine. L-Phenylalanine + 2-Oxoglutarate <=> Phenylpyruvate + L-Glutamate (R00694, EC 2.6.1.1). Catalysed by aspartate aminotransferase: WAB15_18700.

## Reaction sequence 32 (genes listed for only part of it)
1) UMP <=> UDP. ATP + UMP <=> ADP + UDP (R00158, EC 2.7.4.22). Catalysed by uridylate kinase: pyrH (WAB15_29265).
2) UDP <=> UTP. ATP + UDP <=> ADP + UTP (R00156, EC 2.7.4.6). Catalysed by nucleoside-diphosphate kinase: ndk.
3) UTP <=> CTP. Reaction R00571 or R00573.
4) CTP <=> CDP. ATP + CDP <=> ADP + CTP (R00570, EC 2.7.4.6). Catalysed by nucleoside-diphosphate kinase: ndk.

## Reaction sequence 33
1) Propanoyl-CoA <=> (S)-Methylmalonyl-CoA. ATP + Propanoyl-CoA + HCO3- <=> ADP + Orthophosphate + (S)-Methylmalonyl-CoA (R01859, EC 6.4.1.3). Catalysed by acyl-CoA carboxylase epsilon subunit: WAB15_26090.
2) (S)-Methylmalonyl-CoA <=> (R)-Methylmalonyl-CoA. (R)-Methylmalonyl-CoA <=> (S)-Methylmalonyl-CoA (R02765, EC 5.1.99.1). Catalysed by methylmalonyl-CoA/ethylmalonyl-CoA epimerase: mce (WAB15_28025).
3) (R)-Methylmalonyl-CoA <=> Succinyl-CoA (R00833, EC 5.4.99.2). Catalysed by methylmalonyl-CoA mutase: scpA (WAB15_33305), mutA (WAB15_33310); methylmalonyl-CoA mutase, N-terminal domain: WAB15_25760.

## Reaction sequence 34 (genes listed for only part of it)
1) Betaine <=> N,N-Dimethylglycine. Reaction R13016.
2) N,N-Dimethylglycine <=> Sarcosine. Reaction R01564 or R01565 or R13028.
3) Sarcosine <=> Glycine. Sarcosine + H2O + Oxygen <=> Glycine + Formaldehyde + Hydrogen peroxide (R00610, EC 1.5.3.1). Catalysed by sarcosine oxidase: solA (WAB15_05655), solA (WAB15_17575).
4) Glycine <=> L-Serine. 5,10-Methylenetetrahydrofolate + Glycine + H2O <=> Tetrahydrofolate + L-Serine (R00945, EC 2.1.2.1). Catalysed by glycine hydroxymethyltransferase: glyA (WAB15_25650), glyA (WAB15_27865), glyA (WAB15_28430), glyA (WAB15_34810).
5) L-Serine <=> Pyruvate. L-Serine <=> Pyruvate + Ammonia (R00220, EC 4.3.1.19). Catalysed by threonine dehydratase: ilvA (WAB15_26240).

## Reaction sequence 35 (genes listed for only part of it)
1) Glycine + NAD+ <=> ADP-5-ethyl-4-methylthiazole-2-carboxylate. Reaction R12026.
2) ADP-5-ethyl-4-methylthiazole-2-carboxylate <=> 2-(2-Carboxy-4-methylthiazol-5-yl)ethyl phosphate. Reaction R10711.
3) New starting compound: Aminoimidazole ribotide <=> 4-Amino-2-methyl-5-(phosphooxymethyl)pyrimidine. Aminoimidazole ribotide + S-Adenosyl-L-methionine <=> 4-Amino-2-methyl-5-(phosphooxymethyl)pyrimidine + 5'-Deoxyadenosine + L-Methionine + Formate + CO (R03472, EC 4.1.99.17). Catalysed by phosphomethylpyrimidine synthase: thiC (WAB15_21420).
4) 4-Amino-2-methyl-5-(phosphooxymethyl)pyrimidine <=> 4-Amino-5-hydroxymethyl-2-methylpyrimidine diphosphate. ATP + 4-Amino-2-methyl-5-(phosphooxymethyl)pyrimidine <=> ADP + 4-Amino-5-hydroxymethyl-2-methylpyrimidine diphosphate (R04509, EC 2.7.4.7). Catalysed by hydroxymethylpyrimidine/phosphomethylpyrimidine kinase: thiD (WAB15_29000).
5) 4-Amino-5-hydroxymethyl-2-methylpyrimidine diphosphate + 2-(2-Carboxy-4-methylthiazol-5-yl)ethyl phosphate <=> Thiamin monophosphate. 4-Amino-5-hydroxymethyl-2-methylpyrimidine diphosphate + 2-(2-Carboxy-4-methylthiazol-5-yl)ethyl phosphate <=> Thiamin monophosphate + Diphosphate + CO2 (R10712, EC 2.5.1.3). Catalysed by thiamine-phosphate pyrophosphorylase: thiE (WAB15_11860).
6) Thiamin monophosphate <=> Thiamin diphosphate. Reaction R00617.

## Reaction sequence 36 (genes listed for only part of it)
1) 5-(2-Hydroxyethyl)-4-methylthiazole <=> 4-Methyl-5-(2-phosphooxyethyl)thiazole. Reaction R04448.
2) New starting compound: 4-Amino-5-hydroxymethyl-2-methylpyrimidine <=> 4-Amino-2-methyl-5-(phosphooxymethyl)pyrimidine. ATP + 4-Amino-5-hydroxymethyl-2-methylpyrimidine <=> ADP + 4-Amino-2-methyl-5-(phosphooxymethyl)pyrimidine (R03471, EC 2.7.1.49). Catalysed by hydroxymethylpyrimidine/phosphomethylpyrimidine kinase: thiD.
3) 4-Amino-2-methyl-5-(phosphooxymethyl)pyrimidine <=> 4-Amino-5-hydroxymethyl-2-methylpyrimidine diphosphate. Reaction R04509 (thiD), as in step 4 of reaction sequence 35.
4) 4-Amino-5-hydroxymethyl-2-methylpyrimidine diphosphate + 4-Methyl-5-(2-phosphooxyethyl)thiazole <=> Thiamin monophosphate. 4-Amino-5-hydroxymethyl-2-methylpyrimidine diphosphate + 4-Methyl-5-(2-phosphooxyethyl)thiazole <=> Diphosphate + Thiamin monophosphate (R03223, EC 2.5.1.3). Catalysed by thiamine-phosphate pyrophosphorylase: thiE.

## Reaction sequence 37 (genes listed for only part of it)
1) 3-Phospho-D-glycerate <=> 3-Phosphonooxypyruvate. 3-Phospho-D-glycerate + NAD+ <=> 3-Phosphonooxypyruvate + NADH + H+ (R01513, EC 1.1.1.95). Catalysed by D-3-phosphoglycerate dehydrogenase / 2-oxoglutarate reductase: serA (WAB15_28715).
2) 3-Phosphonooxypyruvate <=> O-Phospho-L-serine. O-Phospho-L-serine + 2-Oxoglutarate <=> 3-Phosphonooxypyruvate + L-Glutamate (R04173, EC 2.6.1.52). Catalysed by phosphoserine aminotransferase: serC (WAB15_24970).
3) O-Phospho-L-serine <=> L-Serine. Reaction R00582.

## Reaction sequence 38 (genes listed for only part of it)
1) L-Glutamate <=> 4-Aminobutanoate. L-Glutamate <=> 4-Aminobutanoate + CO2 (R00261, EC 4.1.1.15). Catalysed by glutamate decarboxylase: WAB15_00740.
2) 4-Aminobutanoate <=> Succinate semialdehyde. 4-Aminobutanoate + 2-Oxoglutarate <=> Succinate semialdehyde + L-Glutamate (R01648, EC 2.6.1.19). Catalysed by 4-aminobutyrate aminotransferase / (S)-3-amino-2-methylpropionate transaminase / 5-aminovalerate transaminase: gabT (WAB15_29415).
3) Succinate semialdehyde <=> Succinate. Reaction R00713 or R00714.

## Reaction sequence 39 (genes listed for only part of it)
1) L-Methionine <=> S-Adenosyl-L-methionine. Orthophosphate + Diphosphate + S-Adenosyl-L-methionine <=> ATP + L-Methionine + H2O (R00177, EC 2.5.1.6). Catalysed by S-adenosylmethionine synthetase: metK (WAB15_08230).
2) S-Adenosyl-L-methionine <=> S-Adenosyl-L-homocysteine. Reaction R04858.
3) S-Adenosyl-L-homocysteine <=> L-Homocysteine. S-Adenosyl-L-homocysteine + H2O <=> Adenosine + L-Homocysteine (R00192, EC 3.13.2.1). Catalysed by adenosylhomocysteinase: ahcY (WAB15_16720).
4) L-Serine + L-Homocysteine <=> L-Cystathionine. Reaction R01290.

## Reaction sequence 40 (genes listed for only part of it)
1) Phosphoenolpyruvate <=> Oxaloacetate. Orthophosphate + Oxaloacetate <=> H2O + Phosphoenolpyruvate + CO2 (R00345, EC 4.1.1.31). Catalysed by phosphoenolpyruvate carboxylase: ppc (WAB15_17320).
2) Oxaloacetate <=> (S)-Malate. Reaction R00343.
3) (S)-Malate <=> Pyruvate + CO2. Reaction R00216.
4) Pyruvate <=> Phosphoenolpyruvate. ATP + Pyruvate + Orthophosphate <=> AMP + Phosphoenolpyruvate + Diphosphate (R00206, EC 2.7.9.1). Catalysed by pyruvate, orthophosphate dikinase: ppdK (WAB15_14435).

## Further reactions
- Acetyl-[acyl-carrier protein] + Malonyl-[acyl-carrier protein] <=> Acetoacetyl-[acp]. Acetyl-[acyl-carrier protein] + Malonyl-[acyl-carrier protein] <=> Acetoacetyl-[acp] + CO2 + Acyl-carrier protein (R04355, EC 2.3.1.179). Catalysed by 3-oxoacyl-[acyl-carrier-protein] synthase II: WAB15_13490, WAB15_23890.
- Acetoacetyl-[acp] <=> (3R)-3-Hydroxybutanoyl-[acyl-carrier protein]. (3R)-3-Hydroxybutanoyl-[acyl-carrier protein] + NADP+ <=> Acetoacetyl-[acp] + NADPH + H+ (R04533, EC 1.1.1.100). Catalysed by 3-oxoacyl-[acyl-carrier protein] reductase: fabG (WAB15_06335), fabG (WAB15_10420), WAB15_37275.
- Butyryl-[acp] + Malonyl-[acyl-carrier protein] <=> 3-Oxohexanoyl-[acp]. Butyryl-[acp] + Malonyl-[acyl-carrier protein] <=> 3-Oxohexanoyl-[acp] + CO2 + Acyl-carrier protein (R04952, EC 2.3.1.179). Catalysed by 3-oxoacyl-[acyl-carrier-protein] synthase II: WAB15_13490, WAB15_23890.
- 3-Oxohexanoyl-[acp] <=> (3R)-3-Hydroxyhexanoyl-[acyl-carrier protein]. (3R)-3-Hydroxyhexanoyl-[acyl-carrier protein] + NADP+ <=> 3-Oxohexanoyl-[acp] + NADPH + H+ (R04953, EC 1.1.1.100). Catalysed by 3-oxoacyl-[acyl-carrier protein] reductase: fabG, WAB15_37275.
- Hexanoyl-[acp] + Malonyl-[acyl-carrier protein] <=> 3-Oxooctanoyl-[acp]. Hexanoyl-[acp] + Malonyl-[acyl-carrier protein] <=> 3-Oxooctanoyl-[acp] + CO2 + Acyl-carrier protein (R04957, EC 2.3.1.179). Catalysed by 3-oxoacyl-[acyl-carrier-protein] synthase II: WAB15_13490, WAB15_23890.
- 3-Oxooctanoyl-[acp] <=> (3R)-3-Hydroxyoctanoyl-[acyl-carrier protein]. (3R)-3-Hydroxyoctanoyl-[acyl-carrier protein] + NADP+ <=> 3-Oxooctanoyl-[acp] + NADPH + H+ (R04536, EC 1.1.1.100). Catalysed by 3-oxoacyl-[acyl-carrier protein] reductase: fabG, WAB15_37275.
- Octanoyl-[acp] + Malonyl-[acyl-carrier protein] <=> 3-Oxodecanoyl-[acp]. Octanoyl-[acp] + Malonyl-[acyl-carrier protein] <=> 3-Oxodecanoyl-[acp] + CO2 + Acyl-carrier protein (R04960, EC 2.3.1.179). Catalysed by 3-oxoacyl-[acyl-carrier-protein] synthase II: WAB15_13490, WAB15_23890.
- 3-Oxodecanoyl-[acp] <=> (3R)-3-Hydroxydecanoyl-[acyl-carrier protein]. (3R)-3-Hydroxydecanoyl-[acyl-carrier protein] + NADP+ <=> 3-Oxodecanoyl-[acp] + NADPH (R04534, EC 1.1.1.100). Catalysed by 3-oxoacyl-[acyl-carrier protein] reductase: fabG, WAB15_37275.
- Decanoyl-[acp] + Malonyl-[acyl-carrier protein] <=> 3-Oxododecanoyl-[acp]. Decanoyl-[acp] + Malonyl-[acyl-carrier protein] <=> 3-Oxododecanoyl-[acp] + CO2 + Acyl-carrier protein (R04963, EC 2.3.1.179). Catalysed by 3-oxoacyl-[acyl-carrier-protein] synthase II: WAB15_13490, WAB15_23890.
- 3-Oxododecanoyl-[acp] <=> (3R)-3-Hydroxydodecanoyl-[acyl-carrier protein]. (3R)-3-Hydroxydodecanoyl-[acyl-carrier protein] + NADP+ <=> 3-Oxododecanoyl-[acp] + NADPH + H+ (R04964, EC 1.1.1.100). Catalysed by 3-oxoacyl-[acyl-carrier protein] reductase: fabG, WAB15_37275.
- Dodecanoyl-[acyl-carrier protein] + Malonyl-[acyl-carrier protein] <=> 3-Oxotetradecanoyl-[acp]. Dodecanoyl-[acyl-carrier protein] + Malonyl-[acyl-carrier protein] <=> 3-Oxotetradecanoyl-[acp] + CO2 + Acyl-carrier protein (R04726, EC 2.3.1.179). Catalysed by 3-oxoacyl-[acyl-carrier-protein] synthase II: WAB15_13490, WAB15_23890.
- 3-Oxotetradecanoyl-[acp] <=> (3R)-3-Hydroxytetradecanoyl-[acyl-carrier protein]. (3R)-3-Hydroxytetradecanoyl-[acyl-carrier protein] + NADP+ <=> 3-Oxotetradecanoyl-[acp] + NADPH + H+ (R04566, EC 1.1.1.100). Catalysed by 3-oxoacyl-[acyl-carrier protein] reductase: fabG, WAB15_37275.
- Tetradecanoyl-[acp] + Malonyl-[acyl-carrier protein] <=> 3-Oxohexadecanoyl-[acp]. Tetradecanoyl-[acp] + Malonyl-[acyl-carrier protein] <=> 3-Oxohexadecanoyl-[acp] + CO2 + Acyl-carrier protein (R04968, EC 2.3.1.179). Catalysed by 3-oxoacyl-[acyl-carrier-protein] synthase II: WAB15_13490, WAB15_23890.
- 3-Oxohexadecanoyl-[acp] <=> (3R)-3-Hydroxypalmitoyl-[acyl-carrier protein]. (3R)-3-Hydroxypalmitoyl-[acyl-carrier protein] + NADP+ <=> 3-Oxohexadecanoyl-[acp] + NADPH + H+ (R04543, EC 1.1.1.100). Catalysed by 3-oxoacyl-[acyl-carrier protein] reductase: fabG, WAB15_37275.
- Palmitoyl-CoA <=> trans-Hexadec-2-enoyl-CoA. Palmitoyl-CoA + FAD <=> trans-Hexadec-2-enoyl-CoA + FADH2 (R01279, EC 1.3.8.7). Catalysed by acyl-CoA dehydrogenase: WAB15_01725, WAB15_04515, WAB15_35455.
- Tetradecanoyl-CoA <=> trans-Tetradec-2-enoyl-CoA. Tetradecanoyl-CoA + FAD <=> trans-Tetradec-2-enoyl-CoA + FADH2 (R03990, EC 1.3.8.7). Catalysed by acyl-CoA dehydrogenase: WAB15_01725, WAB15_04515, WAB15_35455.
- Lauroyl-CoA <=> 2-trans-Dodecenoyl-CoA. Lauroyl-CoA + FAD <=> 2-trans-Dodecenoyl-CoA + FADH2 (R03857, EC 1.3.8.7). Catalysed by acyl-CoA dehydrogenase: WAB15_01725, WAB15_04515, WAB15_35455.
- Decanoyl-CoA <=> trans-Dec-2-enoyl-CoA. Decanoyl-CoA + FAD <=> trans-Dec-2-enoyl-CoA + FADH2 (R04754, EC 1.3.8.7). Catalysed by acyl-CoA dehydrogenase: WAB15_01725, WAB15_04515, WAB15_35455.
- Octanoyl-CoA <=> trans-Oct-2-enoyl-CoA. Octanoyl-CoA + FAD <=> trans-Oct-2-enoyl-CoA + FADH2 (R03777, EC 1.3.8.7). Catalysed by acyl-CoA dehydrogenase: WAB15_01725, WAB15_04515, WAB15_35455.
- Hexanoyl-CoA <=> trans-Hex-2-enoyl-CoA. Hexanoyl-CoA + FAD <=> trans-Hex-2-enoyl-CoA + FADH2 (R04751, EC 1.3.8.7). Catalysed by acyl-CoA dehydrogenase: WAB15_01725, WAB15_04515, WAB15_35455.
- Butanoyl-CoA <=> Crotonoyl-CoA. Butanoyl-CoA + FAD <=> FADH2 + Crotonoyl-CoA (R01175, EC 1.3.8.7). Catalysed by acyl-CoA dehydrogenase: WAB15_01725, WAB15_04515, WAB15_35455.
- Succinate <=> Fumarate. Quinone + Succinate <=> Hydroquinone + Fumarate (R02164, EC 1.3.5.1). Catalysed by succinate dehydrogenase flavoprotein subunit: sdhA (WAB15_25720); succinate dehydrogenase iron-sulfur subunit: WAB15_26685.
- Long-chain trans-2-enoyl-[acyl-carrier protein] => Long-chain acyl-[acyl-carrier protein]. Long-chain acyl-[acyl-carrier protein] + NAD+ <=> Long-chain trans-2-enoyl-[acyl-carrier protein] + NADH + H+ (R13261, EC 1.3.1.118). Catalysed by meromycolic acid enoyl-[acyl-carrier protein] reductase: fabI (WAB15_10415), fabI (WAB15_20375).
- Very-long-chain trans-2-enoyl-[acyl-carrier protein] => Very-long-chain acyl-[acyl-carrier protein]. Very-long-chain acyl-[acyl-carrier protein] + NAD+ <=> Very-long-chain trans-2-enoyl-[acyl-carrier protein] + NADH + H+ (R13265, EC 1.3.1.118). Catalysed by meromycolic acid enoyl-[acyl-carrier protein] reductase: fabI.
- Ultra-long-chain mono-unsaturated trans-2-enoyl-[acyl-carrier protein] <=> Ultra-long-chain mono-unsaturated acyl-[acyl-carrier protein]. Ultra-long-chain mono-unsaturated acyl-[acyl-carrier protein] + NAD+ <=> Ultra-long-chain mono-unsaturated trans-2-enoyl-[acyl-carrier protein] + NADH + H+ (R13269, EC 1.3.1.118). Catalysed by meromycolic acid enoyl-[acyl-carrier protein] reductase: fabI.
- Ultra-long-chain di-unsaturated trans-2-enoyl-[acyl-carrier protein] <=> Ultra-long-chain di-unsaturated acyl-[acyl-carrier protein]. Ultra-long-chain di-unsaturated acyl-[acyl-carrier protein] + NAD+ <=> Ultra-long-chain di-unsaturated trans-2-enoyl-[acyl-carrier protein] + NADH + H+ (R13273, EC 1.3.1.118). Catalysed by meromycolic acid enoyl-[acyl-carrier protein] reductase: fabI.
- Succinate <=> Succinyl-CoA. ATP + Succinate + CoA <=> ADP + Orthophosphate + Succinyl-CoA (R00405, EC 6.2.1.5). Catalysed by succinyl-CoA synthetase alpha subunit: sucD (WAB15_25420); succinyl-CoA synthetase beta subunit: sucC (WAB15_25415).
- (2S)-Ethylmalonyl-CoA <=> (2R)-Ethylmalonyl-CoA (R09979, EC 5.1.99.1). Catalysed by methylmalonyl-CoA/ethylmalonyl-CoA epimerase: mce.
- 2-Oxoglutarate <=> L-Glutamate. L-Glutamate + NADP+ + H2O <=> 2-Oxoglutarate + Ammonia + NADPH + H+ (R00248, EC 1.4.1.13, 1.4.1.4). Catalysed by glutamate dehydrogenase (NADP+): gdhA (WAB15_05795), gdhA (WAB15_28575); glutamate synthase (NADPH) large chain: gltB (WAB15_11435).
- D-Fructose 1,6-bisphosphate <=> D-Fructose 6-phosphate. D-Fructose 1,6-bisphosphate + H2O <=> D-Fructose 6-phosphate + Orthophosphate (R00762, EC 3.1.3.11). Catalysed by fructose-1,6-bisphosphatase II: glpX (WAB15_26585).
- GTP <=> Formamidopyrimidine nucleoside triphosphate. GTP + H2O <=> Formamidopyrimidine nucleoside triphosphate (R00428, EC 3.5.4.16). Catalysed by GTP cyclohydrolase IA: folE (WAB15_23460), folE (WAB15_35765).
- Formamidopyrimidine nucleoside triphosphate <=> 2,5-Diaminopyrimidine nucleoside triphosphate. Formamidopyrimidine nucleoside triphosphate + H2O <=> 2,5-Diaminopyrimidine nucleoside triphosphate + Formate (R05046, EC 3.5.4.16). Catalysed by GTP cyclohydrolase IA: folE.
- 2,5-Diaminopyrimidine nucleoside triphosphate <=> 2,5-Diamino-6-(5'-triphosphoryl-3',4'-trihydroxy-2'-oxopentyl)-amino-4-oxopyrimidine (R05048, EC 3.5.4.16). Catalysed by GTP cyclohydrolase IA: folE.
- 2,5-Diamino-6-(5'-triphosphoryl-3',4'-trihydroxy-2'-oxopentyl)-amino-4-oxopyrimidine <=> 7,8-Dihydroneopterin 3'-triphosphate. 7,8-Dihydroneopterin 3'-triphosphate + H2O <=> 2,5-Diamino-6-(5'-triphosphoryl-3',4'-trihydroxy-2'-oxopentyl)-amino-4-oxopyrimidine (R04639, EC 3.5.4.16). Catalysed by GTP cyclohydrolase IA: folE.
- 7,8-Dihydroneopterin <=> 6-(Hydroxymethyl)-7,8-dihydropterin. 7,8-Dihydroneopterin <=> Glycolaldehyde + 6-(Hydroxymethyl)-7,8-dihydropterin (R03504, EC 4.1.2.25). Catalysed by 7,8-dihydroneopterin aldolase/epimerase/oxygenase: folB (WAB15_23485).
- 6-(Hydroxymethyl)-7,8-dihydropterin <=> 6-Hydroxymethyl-7,8-dihydropterin diphosphate. ATP + 6-(Hydroxymethyl)-7,8-dihydropterin <=> AMP + 6-Hydroxymethyl-7,8-dihydropterin diphosphate (R03503, EC 2.7.6.3). Catalysed by 2-amino-4-hydroxy-6-hydroxymethyldihydropteridine diphosphokinase: folK (WAB15_23490).
- 6-(Hydroxymethyl)-7,8-dihydropterin <=> Dihydropteroate. 6-(Hydroxymethyl)-7,8-dihydropterin + 4-Aminobenzoate <=> Dihydropteroate + H2O (R03066, EC 2.5.1.15). Catalysed by dihydropteroate synthase: folP (WAB15_23475).
- 6-Hydroxymethyl-7,8-dihydropterin diphosphate <=> Dihydropteroate. 6-Hydroxymethyl-7,8-dihydropterin diphosphate + 4-Aminobenzoate <=> Diphosphate + Dihydropteroate (R03067, EC 2.5.1.15). Catalysed by dihydropteroate synthase: folP.
- S-Methyl-5-thio-D-ribose 1-phosphate <=> S-Methyl-5-thio-D-ribulose 1-phosphate (R04420, EC 5.3.1.23). Catalysed by methylthioribose-1-phosphate isomerase: mtnA (WAB15_16655).
- Cobalt-precorrin 4 <=> Cobalt-precorrin 5A. Cobalt-precorrin 4 + S-Adenosyl-L-methionine <=> Cobalt-precorrin 5A + S-Adenosyl-L-homocysteine (R05810, EC 2.1.1.271). Catalysed by precorrin-4/cobalt-precorrin-4 C11-methyltransferase: cobM (WAB15_20515).
- Cobalt-dihydro-precorrin 6 <=> Cobalt-precorrin 7. Cobalt-dihydro-precorrin 6 + S-Adenosyl-L-methionine <=> Cobalt-precorrin 7 + S-Adenosyl-L-homocysteine + CO2 (R07774, EC 2.1.1.196). Catalysed by precorrin-6B C5,15-methyltransferase / cobalt-precorrin-6B C5,C15-methyltransferase: cbiE (WAB15_08660), cbiE (WAB15_20520).
- Cobalt-precorrin 7 <=> Cobalt-precorrin 8. Cobalt-precorrin 7 + S-Adenosyl-L-methionine <=> Cobalt-precorrin 8 + S-Adenosyl-L-homocysteine (R07775, EC 2.1.1.289). Catalysed by precorrin-6B C5,15-methyltransferase / cobalt-precorrin-6B C5,C15-methyltransferase: cbiE.
- Cobyrinate <=> Cob(II)yrinate a,c diamide. Cobyrinate + 2 L-Glutamine + 2 ATP + 2 H2O <=> Cob(II)yrinate a,c diamide + 2 L-Glutamate + 2 ADP + 2 Orthophosphate (R05815, EC 6.3.5.11). Catalysed by cobyrinic acid a,c-diamide synthase: WAB15_10665.
- 15-cis-Phytoene <=> all-trans-Phytofluene. 15-cis-Phytoene + Acceptor <=> all-trans-Phytofluene + Reduced acceptor (R09692, EC 1.3.99.28, 1.3.99.29, 1.3.99.31). Catalysed by phytoene desaturase: crtI (WAB15_00145).
- all-trans-Phytofluene <=> all-trans-zeta-Carotene. all-trans-Phytofluene + Acceptor <=> all-trans-zeta-Carotene + Reduced acceptor (R04787, EC 1.3.99.28, 1.3.99.29, 1.3.99.31). Catalysed by phytoene desaturase: crtI.
- all-trans-zeta-Carotene <=> all-trans-Neurosporene. all-trans-zeta-Carotene + Reduced acceptor + Oxygen <=> all-trans-Neurosporene + 2 H2O + Acceptor (R04798, EC 1.3.99.26, 1.3.99.28, 1.3.99.31). Catalysed by phytoene desaturase: crtI.
- all-trans-Neurosporene <=> Lycopene. all-trans-Neurosporene + Reduced acceptor + Oxygen <=> Lycopene + Acceptor + 2 H2O (R04800, EC 1.3.99.26, 1.3.99.31). Catalysed by phytoene desaturase: crtI.
- Dolichyl phosphate D-mannose + [Protein]-L-serine <=> (Man)1 (Ser/Thr)1. Dolichyl phosphate D-mannose + [Protein]-L-serine <=> Dolichyl phosphate + G13027 (R07620, EC 2.4.1.109). Catalysed by dolichyl-phosphate-mannose-protein mannosyltransferase: WAB15_17435.
- 5-Aminopentanoate <=> 5-Oxopentanoate. 5-Aminopentanoate + 2-Oxoglutarate <=> 5-Oxopentanoate + L-Glutamate (R02274, EC 2.6.1.48). Catalysed by 4-aminobutyrate aminotransferase / (S)-3-amino-2-methylpropionate transaminase / 5-aminovalerate transaminase: gabT.
- (S)-2-Hydroxyglutarate <=> 2-Oxoglutarate. (S)-2-Hydroxyglutarate + Quinone <=> 2-Oxoglutarate + Hydroquinone (R12217, EC 1.1.5.13). Catalysed by (S)-2-hydroxyglutarate dehydrogenase: lhgO (WAB15_19440).
- Glutaryl-CoA <=> Crotonoyl-CoA. Glutaryl-CoA + Electron-transferring flavoprotein <=> Crotonoyl-CoA + Reduced electron-transferring flavoprotein + CO2 (R02488, EC 1.3.8.6). Catalysed by glutaryl-CoA dehydrogenase: WAB15_34185.
- Chorismate <=> Isochorismate (R01717, EC 5.4.4.2). Catalysed by isochorismate synthase: WAB15_35340.
- Precorrin 3A <=> Precorrin 3B. Precorrin 3A + Oxygen + NADH + H+ <=> Precorrin 3B + NAD+ + H2O (R05217, EC 1.14.13.83). Catalysed by precorrin-3B synthase: cobG (WAB15_20455).
- Precorrin 4 <=> Precorrin 5. S-Adenosyl-L-methionine + Precorrin 4 <=> S-Adenosyl-L-homocysteine + Precorrin 5 (R05181, EC 2.1.1.133). Catalysed by precorrin-4/cobalt-precorrin-4 C11-methyltransferase: cobM.
- Precorrin 6Y <=> Precorrin 8X. 2 S-Adenosyl-L-methionine + Precorrin 6Y <=> 2 S-Adenosyl-L-homocysteine + Precorrin 8X + CO2 (R05149, EC 2.1.1.132). Catalysed by precorrin-6B C5,15-methyltransferase / cobalt-precorrin-6B C5,C15-methyltransferase: cbiE.
- Hydrogenobyrinate <=> Hydrogenobyrinate a,c diamide. Hydrogenobyrinate + 2 L-Glutamine + 2 ATP + 2 H2O <=> Hydrogenobyrinate a,c diamide + 2 Orthophosphate + 2 L-Glutamate + 2 ADP (R05224, EC 6.3.5.9). Catalysed by cobyrinic acid a,c-diamide synthase: WAB15_10665.
- Hydrogenobyrinate a,c diamide <=> Cob(II)yrinate a,c diamide. Hydrogenobyrinate a,c diamide + Cobalt ion + ATP + H2O <=> Cob(II)yrinate a,c diamide + Orthophosphate + ADP + H+ (R05227, EC 6.6.1.2). Catalysed by cobaltochelatase CobN: cobN (WAB15_20450).
- D-Glycerate <=> 2-Phospho-D-glycerate. D-Glycerate + ATP <=> 2-Phospho-D-glycerate + ADP (R08572, EC 2.7.1.165). Catalysed by glycerate 2-kinase: WAB15_32890.
- Malonyl-[acp] methyl ester <=> 3-Ketoglutaryl-[acp] methyl ester. Malonyl-[acp] methyl ester + Malonyl-[acyl-carrier protein] <=> 3-Ketoglutaryl-[acp] methyl ester + CO2 + Acyl-carrier protein (R10115, EC 2.3.1.179). Catalysed by 3-oxoacyl-[acyl-carrier-protein] synthase II: WAB15_13490, WAB15_23890.
- 3-Ketoglutaryl-[acp] methyl ester <=> 3-Hydroxyglutaryl-[acp] methyl ester. 3-Ketoglutaryl-[acp] methyl ester + NADPH + H+ <=> 3-Hydroxyglutaryl-[acp] methyl ester + NADP+ (R10116, EC 1.1.1.100). Catalysed by 3-oxoacyl-[acyl-carrier protein] reductase: fabG, WAB15_37275.
- Glutaryl-[acp] methyl ester <=> 3-Ketopimeloyl-[acp] methyl ester. Glutaryl-[acp] methyl ester + Malonyl-[acyl-carrier protein] <=> 3-Ketopimeloyl-[acp] methyl ester + CO2 + Acyl-carrier protein (R10119, EC 2.3.1.179). Catalysed by 3-oxoacyl-[acyl-carrier-protein] synthase II: WAB15_13490, WAB15_23890.
- 3-Ketopimeloyl-[acp] methyl ester <=> 3-Hydroxypimeloyl-[acp] methyl ester. 3-Ketopimeloyl-[acp] methyl ester + NADPH + H+ <=> 3-Hydroxypimeloyl-[acp] methyl ester + NADP+ (R10120, EC 1.1.1.100). Catalysed by 3-oxoacyl-[acyl-carrier protein] reductase: fabG, WAB15_37275.
- 5-epi-Valiolone 7-phosphate <=> 5-epi-Valiolol 7-phosphate. 5-epi-Valiolone 7-phosphate + NADH + H+ <=> 5-epi-Valiolol 7-phosphate + NAD+ (R11243, EC 1.1.1.-). Catalysed by 2-epi-valiolone-7-phosphate 1-reductase: WAB15_07100.
- GTP <=> 2,5-Diamino-6-(5-phospho-D-ribosylamino)pyrimidin-4(3H)-one. GTP + 4 H2O <=> Formate + 2,5-Diamino-6-(5-phospho-D-ribosylamino)pyrimidin-4(3H)-one + 2 Orthophosphate (R00425, EC 3.5.4.25). Catalysed by GTP cyclohydrolase II: ribA (WAB15_06175).
- 2,5-Diamino-6-(5-phospho-D-ribosylamino)pyrimidin-4(3H)-one <=> 5-Amino-6-(5'-phosphoribosylamino)uracil. 2,5-Diamino-6-(5-phospho-D-ribosylamino)pyrimidin-4(3H)-one + H2O <=> 5-Amino-6-(5'-phosphoribosylamino)uracil + Ammonia (R03459, EC 3.5.4.26). Catalysed by diaminohydroxyphosphoribosylaminopyrimidine deaminase / 5-amino-6-(5-phosphoribosylamino)uracil reductase: ribD (WAB15_08105).
- 5-Amino-6-(5'-phosphoribosylamino)uracil <=> 5-Amino-6-(5'-phospho-D-ribitylamino)uracil. 5-Amino-6-(5'-phospho-D-ribitylamino)uracil + NADP+ <=> 5-Amino-6-(5'-phosphoribosylamino)uracil + NADPH + H+ (R03458, EC 1.1.1.193). Catalysed by diaminohydroxyphosphoribosylaminopyrimidine deaminase / 5-amino-6-(5-phosphoribosylamino)uracil reductase: ribD.
- 5-Amino-6-(1-D-ribitylamino)uracil + L-3,4-Dihydroxybutan-2-one 4-phosphate <=> 6,7-Dimethyl-8-(D-ribityl)lumazine. 5-Amino-6-(1-D-ribitylamino)uracil + L-3,4-Dihydroxybutan-2-one 4-phosphate <=> 6,7-Dimethyl-8-(D-ribityl)lumazine + 2 H2O + Orthophosphate (R04457, EC 2.5.1.78). Catalysed by 6,7-dimethyl-8-ribityllumazine synthase: ribH (WAB15_08085).
- 4-Hydroxybenzoate + all-trans-Polyprenyl diphosphate <=> 4-Hydroxy-3-polyprenylbenzoate. all-trans-Polyprenyl diphosphate + 4-Hydroxybenzoate <=> 4-Hydroxy-3-polyprenylbenzoate + Diphosphate (R05000, EC 2.5.1.39). Catalysed by 4-hydroxybenzoate polyprenyltransferase: mqnP (WAB15_19140).
- L-Homoserine <=> O-Phospho-L-homoserine. ATP + L-Homoserine <=> ADP + O-Phospho-L-homoserine (R01771, EC 2.7.1.39). Catalysed by homoserine kinase: thrB (WAB15_27825).
- L-Homocysteine <=> L-Methionine. 5-Methyltetrahydrofolate + L-Homocysteine <=> Tetrahydrofolate + L-Methionine (R00946, EC 2.1.1.13). Catalysed by 5-methyltetrahydrofolate--homocysteine methyltransferase: metH (WAB15_09255).
- L-Homocysteine <=> L-Methionine. 5-Methyltetrahydropteroyltri-L-glutamate + L-Homocysteine <=> Tetrahydropteroyltri-L-glutamate + L-Methionine (R04405, EC 2.1.1.14). Catalysed by 5-methyltetrahydropteroyltriglutamate--homocysteine methyltransferase: metE (WAB15_03340).
- Cob(II)yrinate a,c diamide <=> Adenosyl cobyrinate a,c diamide. 2 ATP + 2 Cob(II)yrinate a,c diamide + [Reduced NADPH---hemoprotein reductase] <=> 2 Triphosphate + 2 Adenosyl cobyrinate a,c diamide + [Oxidized NADPH---hemoprotein reductase] (R12184, EC 2.5.1.17). Catalysed by cob(I)alamin adenosyltransferase: cobO (WAB15_10660).

The pathway described above: Metabolic pathways - Streptomyces sirii
KEGG pathway ssir01100
